One subsystem of Path2Models BMID000000142088, a genome-scale metabolic model of Chlamydia trachomatis L2b/LST: 1 reaction and 4 genes.
The model assigns no subsystems; reactions are grouped by the KEGG pathway of their KEGG reaction, so a group may be only a fragment of its pathway. Arrows are two-way because the pipeline did not curate directions.

- H(+) + malonyl-CoA(5-) + ADP + phosphate <=> acetyl-CoA(4-) + ATP + bicarbonate in the intracellular. Acetyl-CoA:carbon-dioxide ligase (ADP-forming) (EC 6.4.1.2), encoded by L2BLST_00125 or L2BLST_00126 or L2BLST_00270 or L2BLST_00298.

Subsystem: Tetracycline biosynthesis